One subsystem of Becker2005 - Genome-scale metabolic network of Staphylococcus aureus (iSB619) (MetExplore/tool-SBML2MetexploreJsonGraph), a genome-scale metabolic model of Staphylococcus aureus subsp. aureus N315: 17 reactions and 24 genes.
The model file names no subsystems; reactions are grouped by the subsystem or pathway that their identifiers have in BiGG, VMH, KEGG or MetaCyc, so a group may be only a fragment of its pathway.

- H2O + Salicin 6-phosphate → 2-(Hydroxymethyl)phenol + D-Glucose 6-phosphate in the cytosol. 6-phospho-beta-glucosidase (EC 3.2.1.86), encoded by SA0256.
- D-Glucose 6-phosphate ⇌ D-Fructose 6-phosphate in the cytosol. glucose-6-phosphate isomerase (EC 5.3.1.9), encoded by SA0823.
- ATP + D-Fructose 6-phosphate → ADP + D-Fructose 1,6-bisphosphate + H+ in the cytosol. phosphofructokinase (EC 2.7.1.11), encoded by SA1521.
- D-Fructose 1,6-bisphosphate ⇌ Dihydroxyacetone phosphate + Glyceraldehyde 3-phosphate in the cytosol. fructose-bisphosphate aldolase (EC 4.1.2.13), encoded by SA1927 or SA2399.
- Dihydroxyacetone phosphate ⇌ Glyceraldehyde 3-phosphate in the cytosol. triose-phosphate isomerase (EC 5.3.1.1), encoded by SA0729.
- Glyceraldehyde 3-phosphate + NAD+ + Phosphate ⇌ 3-Phospho-D-glyceroyl phosphate + H+ + NADH in the cytosol. glyceraldehyde-3-phosphate dehydrogenase (EC 1.2.1.12, 1.2.1.59), encoded by SA0727 or SA1510.
- 3-Phospho-D-glycerate + ATP ⇌ 3-Phospho-D-glyceroyl phosphate + ADP in the cytosol. phosphoglycerate kinase (EC 2.7.2.3), encoded by SA0728.
- D-Fructose 1,6-bisphosphate + H2O → D-Fructose 6-phosphate + Phosphate in the cytosol. fructose-bisphosphatase (EC 3.1.3.11), encoded by SA2304.
- D-Glycerate 2-phosphate ⇌ H2O + Phosphoenolpyruvate in the cytosol. enolase (EC 4.2.1.11), encoded by SA0731.
- ADP + H+ + Phosphoenolpyruvate → ATP + Pyruvate in the cytosol. pyruvate kinase (EC 2.7.1.40), encoded by SA1520.
- L-Lactate + NAD+ ⇌ H+ + NADH + Pyruvate in the cytosol. L-lactate dehydrogenase (EC 1.1.1.27), encoded by SA0232 or SA2395.
- CoA + NAD+ + Pyruvate → Acetyl-CoA + CO2 + NADH in the cytosol. pyruvate dehydrogenase (EC 1.2.1, 1.2.1.51, 1.2.4.1), encoded by SA0946 and SA0944 and SA0945.
- Dihydrolipolprotein + NAD+ → H+ + Lipoylprotein + NADH in the cytosol. glycine-cleavage complex (EC 1.8.1.4), encoded by SA1349 or SA0946.
- ATP + D-Glucose 1-phosphate + H+ → ADPglucose + Diphosphate in the cytosol. glucose-1-phosphate adenylyltransferase (EC 2.7.7.27), encoded by SA2288.
- ADPglucose → ADP + Glycogen + H+ in the cytosol. glycogen synthase (ADPGlc) (EC 2.4.1.21), encoded by SA1291.
- ATP + D-Glucose → ADP + D-Glucose 6-phosphate + H+ in the cytosol. hexokinase (D-glucose:ATP) (EC 2.7.1.1, 2.7.1.2), encoded by SA1377.
- D-Glycerate 2-phosphate ⇌ 3-Phospho-D-glycerate in the cytosol. phosphoglycerate mutase (EC 5.4.2.1, 5.4.2.11, 5.4.2.12), encoded by SA0730 or SA0361 or SA2204.

Genes: SA0256, SA0731, SA1927, SA2399, SA2304, SA0727, SA1510, SA1349, SA0946, SA1291, SA2288, SA1377, SA0232, SA2395, SA0944, SA0945, SA1521, SA0823, SA0728, SA0730, SA0361, SA2204, SA1520, SA0729

Subsystem: Glycolysis / Gluconeogenesis